Arachidonic acid metabolism in Homo sapiens
Subsystem of blankName (saracardoso/Metabolic_Models), a genome-scale metabolic model of Homo sapiens. It holds 118 reactions and 107 genes.

reaction | equation | compartment | EC | gene rule | PMID
MAR00931 | arachidonate + H+ + NADPH + O2 -> 7-HETE + H2O + NADP+ | cytosol | 1.14.14.1 | CYP3A43 or CYP2D6 or CYP3A5 or CYP2C18 or CYP2E1 or CYP2J2 or CYP19A1 or CYP1B1 or CYP2C9 or CYP2C8 or CYP1A1 or CYP1A2 or CYP4B1 or CYP2U1 or CYP3A4 or CYP3A7 or CYP2C19 or CYP2S1 or CYP4F11 or CYP4Z1 or CYP4F12 or CYP4X1 or CYP4F8 or CYP2B6 or CYP2F1 or CYP2A13 or CYP2A7 or CYP2A6 or CYP3A7-CYP3A51P | -
MAR00932 | arachidonate + H+ + NADPH + O2 -> 8-HETE + H2O + NADP+ | cytosol | 1.14.14.1 | CYP3A43 or CYP2D6 or CYP3A5 or CYP2C18 or CYP2E1 or CYP2J2 or CYP19A1 or CYP1B1 or CYP2C9 or CYP2C8 or CYP1A1 or CYP1A2 or CYP4B1 or CYP2U1 or CYP3A4 or CYP3A7 or CYP2C19 or CYP2S1 or CYP4F11 or CYP4Z1 or CYP4F12 or CYP4X1 or CYP4F8 or CYP2B6 or CYP2F1 or CYP2A13 or CYP2A7 or CYP2A6 or CYP3A7-CYP3A51P | -
MAR00933 | arachidonate + H+ + NADPH + O2 -> 9-HETE + H2O + NADP+ | cytosol | 1.14.14.1 | CYP3A43 or CYP2D6 or CYP3A5 or CYP2C18 or CYP2E1 or CYP2J2 or CYP19A1 or CYP1B1 or CYP2C9 or CYP2C8 or CYP1A1 or CYP1A2 or CYP4B1 or CYP2U1 or CYP3A4 or CYP3A7 or CYP2C19 or CYP2S1 or CYP4F11 or CYP4Z1 or CYP4F12 or CYP4X1 or CYP4F8 or CYP2B6 or CYP2F1 or CYP2A13 or CYP2A7 or CYP2A6 or CYP3A7-CYP3A51P | -
MAR00934 | arachidonate + H+ + NADPH + O2 -> 10-HETE + H2O + NADP+ | cytosol | 1.14.14.1 | CYP3A43 or CYP2D6 or CYP3A5 or CYP2C18 or CYP2E1 or CYP2J2 or CYP19A1 or CYP1B1 or CYP2C9 or CYP2C8 or CYP1A1 or CYP1A2 or CYP4B1 or CYP2U1 or CYP3A4 or CYP3A7 or CYP2C19 or CYP2S1 or CYP4F11 or CYP4Z1 or CYP4F12 or CYP4X1 or CYP4F8 or CYP2B6 or CYP2F1 or CYP2A13 or CYP2A7 or CYP2A6 or CYP3A7-CYP3A51P | - Closed in the default model.
MAR00935 | arachidonate + H+ + NADPH + O2 -> 11-HETE + H2O + NADP+ | cytosol | 1.14.14.1 | CYP3A43 or CYP2D6 or CYP3A5 or CYP2C18 or CYP2E1 or CYP2J2 or CYP19A1 or CYP1B1 or CYP2C9 or CYP2C8 or CYP1A1 or CYP1A2 or CYP4B1 or CYP2U1 or CYP3A4 or CYP3A7 or CYP2C19 or CYP2S1 or CYP4F11 or CYP4Z1 or CYP4F12 or CYP4X1 or CYP4F8 or CYP2B6 or CYP2F1 or CYP2A13 or CYP2A7 or CYP2A6 or CYP3A7-CYP3A51P | -
MAR00936 | arachidonate + H+ + NADPH + O2 -> 13-HETE + H2O + NADP+ | cytosol | 1.14.14.1 | CYP3A43 or CYP2D6 or CYP3A5 or CYP2C18 or CYP2E1 or CYP2J2 or CYP19A1 or CYP1B1 or CYP2C9 or CYP2C8 or CYP1A1 or CYP1A2 or CYP4B1 or CYP2U1 or CYP3A4 or CYP3A7 or CYP2C19 or CYP2S1 or CYP4F11 or CYP4Z1 or CYP4F12 or CYP4X1 or CYP4F8 or CYP2B6 or CYP2F1 or CYP2A13 or CYP2A7 or CYP2A6 or CYP3A7-CYP3A51P | -
MAR00937 | arachidonate + H+ + NADPH + O2 -> 16(R)-HETE + H2O + NADP+ | cytosol | 1.14.14.1 | CYP3A43 or CYP2D6 or CYP3A5 or CYP2C18 or CYP2E1 or CYP2J2 or CYP19A1 or CYP1B1 or CYP2C9 or CYP2C8 or CYP1A1 or CYP1A2 or CYP4B1 or CYP2U1 or CYP3A4 or CYP3A7 or CYP2C19 or CYP2S1 or CYP4F11 or CYP4Z1 or CYP4F12 or CYP4X1 or CYP4F8 or CYP2B6 or CYP2F1 or CYP2A13 or CYP2A7 or CYP2A6 | -
MAR00938 | arachidonate + H+ + NADPH + O2 -> 17-HETE + H2O + NADP+ | cytosol | 1.14.14.1 | CYP3A43 or CYP2D6 or CYP3A5 or CYP2C18 or CYP2E1 or CYP2J2 or CYP19A1 or CYP1B1 or CYP2C9 or CYP2C8 or CYP1A1 or CYP1A2 or CYP4B1 or CYP2U1 or CYP3A4 or CYP3A7 or CYP2C19 or CYP2S1 or CYP4F11 or CYP4Z1 or CYP4F12 or CYP4X1 or CYP4F8 or CYP2B6 or CYP2F1 or CYP2A13 or CYP2A7 or CYP2A6 or CYP3A7-CYP3A51P | -
MAR00939 | arachidonate + H+ + NADPH + O2 -> 18-HETE + H2O + NADP+ | cytosol | 1.14.14.1 | CYP3A43 or CYP2D6 or CYP3A5 or CYP2C18 or CYP2E1 or CYP2J2 or CYP19A1 or CYP1B1 or CYP2C9 or CYP2C8 or CYP1A1 or CYP1A2 or CYP4B1 or CYP2U1 or CYP3A4 or CYP3A7 or CYP2C19 or CYP2S1 or CYP4F11 or CYP4Z1 or CYP4F12 or CYP4X1 or CYP4F8 or CYP2B6 or CYP2F1 or CYP2A13 or CYP2A7 or CYP2A6 or CYP3A7-CYP3A51P | -
MAR00940 | arachidonate + H+ + NADPH + O2 -> 19(S)-HETE + H2O + NADP+ | cytosol | 1.14.14.1 | CYP3A43 or CYP2D6 or CYP3A5 or CYP2C18 or CYP2E1 or CYP2J2 or CYP19A1 or CYP1B1 or CYP2C9 or CYP2C8 or CYP1A1 or CYP1A2 or CYP4B1 or CYP2U1 or CYP3A4 or CYP3A7 or CYP2C19 or CYP2S1 or CYP4F11 or CYP4Z1 or CYP4F12 or CYP4X1 or CYP4F8 or CYP2B6 or CYP2F1 or CYP2A13 or CYP2A7 or CYP2A6 | -
MAR00941 | arachidonate + H+ + NADPH + O2 -> 20-hydroxy-arachidonate + H2O + NADP+ | cytosol | 1.14.15.3 | CYP4A22 or CYP4A11 | - Closed in the default model.
MAR00942 | arachidonate + H+ + NADPH + O2 -> 5,6-EET + H2O + NADP+ | cytosol | 1.14.14.1 | CYP3A43 or CYP2D6 or CYP3A5 or CYP2C18 or CYP2E1 or CYP2J2 or CYP19A1 or CYP1B1 or CYP2C9 or CYP2C8 or CYP1A1 or CYP1A2 or CYP4B1 or CYP2U1 or CYP3A4 or CYP3A7 or CYP2C19 or CYP2S1 or CYP4F11 or CYP4Z1 or CYP4F12 or CYP4X1 or CYP4F8 or CYP2B6 or CYP2F1 or CYP2A13 or CYP2A7 or CYP2A6 | - Closed in the default model.
MAR00945 | 5,6-EET + H2O -> 5,6-DHET | cytosol | 3.3.2.9, 3.3.2.10 | EPHX2 or EPHX1 | -
MAR00943 | arachidonate + FADH2 + O2 -> 5,6-EET + FAD + H2O | cytosol | 1.14.14.1 | CYP3A43 or CYP2D6 or CYP3A5 or CYP2C18 or CYP2E1 or CYP2J2 or CYP19A1 or CYP1B1 or CYP2C9 or CYP2C8 or CYP1A1 or CYP1A2 or CYP4B1 or CYP2U1 or CYP3A4 or CYP3A7 or CYP2C19 or CYP2S1 or CYP4F11 or CYP4Z1 or CYP4F12 or CYP4X1 or CYP4F8 or CYP2B6 or CYP2F1 or CYP2A13 or CYP2A7 or CYP2A6 or CYP3A7-CYP3A51P | 8651708 Closed in the default model.
MAR00944 | arachidonate + FADH2 + O2 -> 5,6-EET + FAD + H2O | endoplasmic reticulum | 1.14.14.1 | CYP3A43 or CYP2D6 or CYP3A5 or CYP2C18 or CYP2E1 or CYP2J2 or CYP19A1 or CYP1B1 or CYP2C9 or CYP2C8 or CYP1A1 or CYP1A2 or CYP4B1 or CYP2U1 or CYP3A4 or CYP3A7 or CYP2C19 or CYP2S1 or CYP4F11 or CYP4Z1 or CYP4F12 or CYP4X1 or CYP4F8 or CYP2B6 or CYP2F1 or CYP2A13 or CYP2A7 or CYP2A6 or CYP3A7-CYP3A51P | 8651708
MAR00946 | arachidonate + H+ + NADPH + O2 -> 8,9-EET + H2O + NADP+ | cytosol | 1.14.14.1 | CYP3A43 or CYP2D6 or CYP3A5 or CYP2C18 or CYP2E1 or CYP2J2 or CYP19A1 or CYP1B1 or CYP2C9 or CYP2C8 or CYP1A1 or CYP1A2 or CYP4B1 or CYP2U1 or CYP3A4 or CYP3A7 or CYP2C19 or CYP2S1 or CYP4F11 or CYP4Z1 or CYP4F12 or CYP4X1 or CYP4F8 or CYP2B6 or CYP2F1 or CYP2A13 or CYP2A7 or CYP2A6 | - Closed in the default model.
MAR00949 | 8,9-EET + H2O -> 8,9-DHET | cytosol | 3.3.2.9, 3.3.2.10 | EPHX2 or EPHX1 | -
MAR00947 | arachidonate + FADH2 + O2 -> 8,9-EET + FAD + H2O | cytosol | 1.14.14.1 | CYP3A43 or CYP2D6 or CYP3A5 or CYP2C18 or CYP2E1 or CYP2J2 or CYP19A1 or CYP1B1 or CYP2C9 or CYP2C8 or CYP1A1 or CYP1A2 or CYP4B1 or CYP2U1 or CYP3A4 or CYP3A7 or CYP2C19 or CYP2S1 or CYP4F11 or CYP4Z1 or CYP4F12 or CYP4X1 or CYP4F8 or CYP2B6 or CYP2F1 or CYP2A13 or CYP2A7 or CYP2A6 or CYP3A7-CYP3A51P | 8651708 Closed in the default model.
MAR00948 | arachidonate + FADH2 + O2 -> 8,9-EET + FAD + H2O | endoplasmic reticulum | 1.14.14.1 | CYP3A43 or CYP2D6 or CYP3A5 or CYP2C18 or CYP2E1 or CYP2J2 or CYP19A1 or CYP1B1 or CYP2C9 or CYP2C8 or CYP1A1 or CYP1A2 or CYP4B1 or CYP2U1 or CYP3A4 or CYP3A7 or CYP2C19 or CYP2S1 or CYP4F11 or CYP4Z1 or CYP4F12 or CYP4X1 or CYP4F8 or CYP2B6 or CYP2F1 or CYP2A13 or CYP2A7 or CYP2A6 or CYP3A7-CYP3A51P | 8651708
MAR00950 | arachidonate + H+ + NADPH + O2 -> 11,12-EET + H2O + NADP+ | cytosol | 1.14.14.1 | CYP3A43 or CYP2D6 or CYP3A5 or CYP2C18 or CYP2E1 or CYP2J2 or CYP19A1 or CYP1B1 or CYP2C9 or CYP2C8 or CYP1A1 or CYP1A2 or CYP4B1 or CYP2U1 or CYP3A4 or CYP3A7 or CYP2C19 or CYP2S1 or CYP4F11 or CYP4Z1 or CYP4F12 or CYP4X1 or CYP4F8 or CYP2B6 or CYP2F1 or CYP2A13 or CYP2A7 or CYP2A6 | - Closed in the default model.
MAR00953 | 11,12-EET + H2O -> 11,12-DHET | cytosol | 3.3.2.9, 3.3.2.10 | EPHX2 or EPHX1 | -
MAR01065 | 11,12-EET + ATP + CoA + 2 H2O + NAD+ + O2 -> 9,10-epoxy-(6Z,12Z)-octadecadienoic acid + acetyl-CoA + AMP + H2O2 + NADH + PPi | cytosol | 1.1.1.35, 1.3.3.6, 2.3.1.154, 2.3.1.16, 3.1.2.2, 4.2.1.17, 5.1.99.4, 6.2.1.- | ACAA1 or HSD17B10 or HADHA or ACOX3 or ACOT7 or ACOT8 or ACOT2 or ECHS1 or SLC27A1 or HSD17B4 or BAAT or HADHB or HADH or SLC27A2 or SLC27A3 or AASDH or ACOX1 or ACSF2 or SLC27A4 or ACAA2 or ACSF3 or ACOT4 or ACOT1 or AMACR | -
MAR01066 | 9,10-epoxy-(6Z,12Z)-octadecadienoic acid + ATP + CoA + 2 H2O + NAD+ + O2 -> 7,8-epoxy-(4Z,10Z)-hexadecadienoic acid + acetyl-CoA + AMP + 2 H+ + H2O2 + NADH + PPi | cytosol | 1.1.1.35, 1.3.3.6, 2.3.1.154, 2.3.1.16, 3.1.2.2, 4.2.1.17, 5.1.99.4, 6.2.1.- | ACAA1 or HSD17B10 or HADHA or ACOX3 or ACOT7 or ACOT8 or ACOT2 or ECHS1 or SLC27A1 or HSD17B4 or BAAT or HADHB or HADH or SLC27A2 or SLC27A3 or AASDH or ACOX1 or ACSF2 or SLC27A4 or ACAA2 or ACSF3 or ACOT4 or ACOT1 or AMACR | -
MAR01067 | 7,8-epoxy-(4Z,10Z)-hexadecadienoic acid + ATP + CoA + 2 H2O + NAD+ + O2 -> 5,6-epoxy-(8Z)-tetradecenoic acid + acetyl-CoA + AMP + H2O2 + NADH + PPi | cytosol | 1.1.1.35, 1.3.3.6, 2.3.1.154, 2.3.1.16, 3.1.2.2, 4.2.1.17, 5.1.99.4, 6.2.1.- | ACAA1 or HSD17B10 or HADHA or ACOX3 or ACOT7 or ACOT8 or ACOT2 or ECHS1 or SLC27A1 or HSD17B4 or BAAT or HADHB or HADH or SLC27A2 or SLC27A3 or AASDH or ACOX1 or ACSF2 or SLC27A4 or ACAA2 or ACSF3 or ACOT4 or ACOT1 or AMACR | -
MAR00951 | arachidonate + FADH2 + O2 -> 11,12-EET + FAD + H2O | cytosol | 1.14.14.1 | CYP3A43 or CYP2D6 or CYP3A5 or CYP2C18 or CYP2E1 or CYP2J2 or CYP19A1 or CYP1B1 or CYP2C9 or CYP2C8 or CYP1A1 or CYP1A2 or CYP4B1 or CYP2U1 or CYP3A4 or CYP3A7 or CYP2C19 or CYP2S1 or CYP4F11 or CYP4Z1 or CYP4F12 or CYP4X1 or CYP4F8 or CYP2B6 or CYP2F1 or CYP2A13 or CYP2A7 or CYP2A6 or CYP3A7-CYP3A51P | 8651708 Closed in the default model.
MAR00954 | arachidonate + H+ + NADPH + O2 -> 14,15-EET + H2O + NADP+ | cytosol | 1.14.14.1 | CYP3A43 or CYP2D6 or CYP3A5 or CYP2C18 or CYP2E1 or CYP2J2 or CYP19A1 or CYP1B1 or CYP2C9 or CYP2C8 or CYP1A1 or CYP1A2 or CYP4B1 or CYP2U1 or CYP3A4 or CYP3A7 or CYP2C19 or CYP2S1 or CYP4F11 or CYP4Z1 or CYP4F12 or CYP4X1 or CYP4F8 or CYP2B6 or CYP2F1 or CYP2A13 or CYP2A7 or CYP2A6 | - Closed in the default model.
MAR00957 | 14,15-EET + H2O -> 14,15-DHET | cytosol | 3.3.2.9, 3.3.2.10 | EPHX2 or EPHX1 | -
MAR01068 | 14,15-EET + ATP + CoA + 2 H2O + NAD+ + O2 -> 12,13-epoxy-(6Z,9Z)-octadecadienoic acid + acetyl-CoA + AMP + H2O2 + NADH + PPi | cytosol | 1.1.1.35, 1.3.3.6, 2.3.1.154, 2.3.1.16, 3.1.2.2, 4.2.1.17, 5.1.99.4, 6.2.1.- | ACAA1 or HSD17B10 or HADHA or ACOX3 or ACOT7 or ACOT8 or ACOT2 or ECHS1 or SLC27A1 or HSD17B4 or BAAT or HADHB or HADH or SLC27A2 or SLC27A3 or AASDH or ACOX1 or ACSF2 or SLC27A4 or ACAA2 or ACSF3 or ACOT4 or ACOT1 or AMACR | -
MAR01069 | 12,13-epoxy-(6Z,9Z)-octadecadienoic acid + ATP + CoA + 2 H2O + NAD+ + O2 -> 10,11-epoxy-(4Z,7Z)-hexadecadienoic acid + acetyl-CoA + AMP + 2 H+ + H2O2 + NADH + PPi | cytosol | 1.1.1.35, 1.3.3.6, 2.3.1.154, 2.3.1.16, 3.1.2.2, 4.2.1.17, 5.1.99.4, 6.2.1.- | ACAA1 or HSD17B10 or HADHA or ACOX3 or ACOT7 or ACOT8 or ACOT2 or ECHS1 or SLC27A1 or HSD17B4 or BAAT or HADHB or HADH or SLC27A2 or SLC27A3 or AASDH or ACOX1 or ACSF2 or SLC27A4 or ACAA2 or ACSF3 or ACOT4 or ACOT1 or AMACR | -
MAR01070 | 10,11-epoxy-(4Z,7Z)-hexadecadienoic acid + ATP + CoA + H+ + 2 H2O + NAD+ + O2 -> 8,9-epoxy-(5Z)-tetradecenoic acid + acetyl-CoA + AMP + H2O2 + NADH + PPi | cytosol | 1.1.1.35, 1.3.3.6, 2.3.1.154, 2.3.1.16, 3.1.2.2, 4.2.1.17, 5.1.99.4, 6.2.1.- | ACAA1 or HSD17B10 or HADHA or ACOX3 or ACOT7 or ACOT8 or ACOT2 or ECHS1 or SLC27A1 or HSD17B4 or BAAT or HADHB or HADH or SLC27A2 or SLC27A3 or AASDH or ACOX1 or ACSF2 or SLC27A4 or ACAA2 or ACSF3 or ACOT4 or ACOT1 or AMACR | -
MAR00955 | arachidonate + FADH2 + O2 -> 14,15-EET + FAD + H2O | cytosol | 1.14.14.1 | CYP3A43 or CYP2D6 or CYP3A5 or CYP2C18 or CYP2E1 or CYP2J2 or CYP19A1 or CYP1B1 or CYP2C9 or CYP2C8 or CYP1A1 or CYP1A2 or CYP4B1 or CYP2U1 or CYP3A4 or CYP3A7 or CYP2C19 or CYP2S1 or CYP4F11 or CYP4Z1 or CYP4F12 or CYP4X1 or CYP4F8 or CYP2B6 or CYP2F1 or CYP2A13 or CYP2A7 or CYP2A6 or CYP3A7-CYP3A51P | 8651708 Closed in the default model.
MAR00956 | arachidonate + FADH2 + O2 -> 14,15-EET + FAD + H2O | endoplasmic reticulum | 1.14.14.1 | CYP3A43 or CYP2D6 or CYP3A5 or CYP2C18 or CYP2E1 or CYP2J2 or CYP19A1 or CYP1B1 or CYP2C9 or CYP2C8 or CYP1A1 or CYP1A2 or CYP4B1 or CYP2U1 or CYP3A4 or CYP3A7 or CYP2C19 or CYP2S1 or CYP4F11 or CYP4Z1 or CYP4F12 or CYP4X1 or CYP4F8 or CYP2B6 or CYP2F1 or CYP2A13 or CYP2A7 or CYP2A6 or CYP3A7-CYP3A51P | 8651708
MAR00958 | arachidonate + O2 -> 5(S)-HPETE | cytosol | 1.13.11.34 | ALOX5 | 3118366, 3164719, 3006030 Closed in the default model.
MAR00959 | 5(S)-HPETE -> H2O + leukotriene A4 | cytosol | 1.13.11.34 | ALOX5 | 3164719, 3118366, 3006030 Closed in the default model.
MAR00960 | 5(S)-HPETE + 2 GSH -> 5(S)-HETE + GSSG + H2O | cytosol | 1.11.1.9 | GPX7 or PRDX6 or GPX8 or GPX4 or GPX2 or GPX6 or GPX3 or GPX5 or GPX1 | - Closed in the default model.
MAR00961 | 5(S)-HETE + 2 H+ + O2 -> H2O + leukotriene B4 | cytosol | 1.13.11.31 | ALOX12 | 1326548, 7929234 Closed in the default model.
Carbonyl Reductase (NADPH) | leukotriene B4 + NADP+ <-> 5-oxo-12-HETE + H+ + NADPH | cytosol | 1.1.1.184 | CBR1 or CBR3 | 1326548, 7929234
MAR00979 | 5-oxo-12-HETE <-> 5-oxo-6-trans-LTB4 | cytosol | - | - | 1326548, 7929234
Leukotriene-B4 20-Monooxygenase | H+ + leukotriene B4 + NADPH + O2 -> 5,12,20-TriHETE + H2O + NADP+ | cytosol | 1.14.13.30 | - | 10224163, 2377602, 9837935
MAR00969 | 5(S)-HETE + H+ + NADPH + O2 -> 20-hydroxy-5S-HETE + H2O + NADP+ | cytosol | 1.14.13.30 | CYP4F11 or CYP4F22 or CYP4F2 or CYP4F8 or CYP4F3 | 7929234, 1326548
MAR00971 | 5(S)-HETE + 2 H+ + O2 -> 5,15-DiHETE + H2O | cytosol | 1.13.11.34 | ALOX5 | 1326548, 7929234
MAR00973 | 5(S)-HETE + NADP+ -> 5-oxo-ETE + H+ + NADPH | cytosol | 1.1.1.184 | DHRS4 or CBR1 or CBR3 | 1326548, 7929234 Closed in the default model.
MAR00976 | 5-oxo-ETE + 2 H+ + O2 -> 5-oxo-12-HETE + H2O | cytosol | 1.13.11.31 | ALOX12 | 7929234, 1326548 Closed in the default model.
Arachidonate 12-Lipoxygenase | 2 5-oxo-ETE + O2 -> 2 5-oxo-12-HETE | cytosol | 1.13.11.31 | ALOX12 | 1326548, 7929234 Closed in the default model.
MAR00963 | 5(S)-HPETE + 2 GSH -> 5(S)-HETE + GSSG + H2O | mitochondria | 1.11.1.9 | GPX7 or PRDX6 or GPX8 or GPX4 or GPX2 or GPX6 or GPX3 or GPX5 or GPX1 | -
MAR00964 | 5(S)-HETE + 2 H+ + O2 -> H2O + leukotriene B4 | mitochondria | 1.13.11.31 | ALOX12 | 1326548, 7929234 Closed in the default model.
Carbonyl Reductase (NADPH) | leukotriene B4 + NADP+ <-> H+ + NADPH + 5-oxo-12-HETE | mitochondria | 1.1.1.184 | DHRS4 | 1326548, 7929234
Carbonyl Reductase (NADPH) | 5(S)-HETE + NADP+ <-> H+ + NADPH + 5-oxo-ETE | mitochondria | 1.1.1.184 | DHRS4 | 1326548, 7929234
Arachidonate 12-Lipoxygenase | O2 + 2 5-oxo-ETE -> 2 5-oxo-12-HETE | mitochondria | 1.13.11.31 | - | 1326548, 7929234
MAR00967 | 5(S)-HETE + 2 H+ + O2 -> H2O + leukotriene B4 | endoplasmic reticulum | 1.13.11.31 | ALOX12 | 1326548, 7929234 Closed in the default model.
MAR00980 | 5,12-DiHETE + NADP+ -> 5-oxo-12-HETE + H+ + NADPH | cytosol | 1.1.1.184 | DHRS4 or CBR1 or CBR3 | 7929234, 1326548 Closed in the default model.
MAR00981 | 5,12-DiHETE + H+ + NADPH + O2 -> 5,12,20-TriHETE + H2O + NADP+ | cytosol | 1.14.13.30 | CYP4F11 or CYP4F22 or CYP4F2 or CYP4F8 or CYP4F3 | 9837935, 2377602, 10224163 Closed in the default model.
MAR00983 | arachidonate + O2 -> 15(S)-HPETE | cytosol | 1.13.11.33 | ALOX15 or ALOX15B | - Closed in the default model.
MAR00991 | 15(S)-HPETE <-> 15H-11,12-EETA | cytosol | 1.14.14.1 | CYP3A43 or CYP2D6 or CYP3A5 or CYP2C18 or CYP2E1 or CYP2J2 or CYP19A1 or CYP1B1 or CYP2C9 or CYP2C8 or CYP1A1 or CYP1A2 or CYP4B1 or CYP2U1 or CYP3A4 or CYP3A7 or CYP2C19 or CYP2S1 or CYP4F11 or CYP4Z1 or CYP4F12 or CYP4X1 or CYP4F8 or CYP2B6 or CYP2F1 or CYP2A13 or CYP2A7 or CYP2A6 | -
MAR00992 | 11,12,15-THETA <-> 15H-11,12-EETA + H2O | cytosol | 1.14.14.1 | CYP3A43 or CYP2D6 or CYP3A5 or CYP2C18 or CYP2E1 or CYP2J2 or CYP19A1 or CYP1B1 or CYP2C9 or CYP2C8 or CYP1A1 or CYP1A2 or CYP4B1 or CYP2U1 or CYP3A4 or CYP3A7 or CYP2C19 or CYP2S1 or CYP4F11 or CYP4Z1 or CYP4F12 or CYP4X1 or CYP4F8 or CYP2B6 or CYP2F1 or CYP2A13 or CYP2A7 or CYP2A6 | -
MAR00993 | 11h-14,15-EETA <-> 15(S)-HPETE | cytosol | 1.14.14.1 | CYP3A43 or CYP2D6 or CYP3A5 or CYP2C18 or CYP2E1 or CYP2J2 or CYP19A1 or CYP1B1 or CYP2C9 or CYP2C8 or CYP1A1 or CYP1A2 or CYP4B1 or CYP2U1 or CYP3A4 or CYP3A7 or CYP2C19 or CYP2S1 or CYP4F11 or CYP4Z1 or CYP4F12 or CYP4X1 or CYP4F8 or CYP2B6 or CYP2F1 or CYP2A13 or CYP2A7 or CYP2A6 | -
MAR01015 | 15(S)-HPETE + O2 -> 5,6-epoxytetraene + H2O2 | cytosol | 1.13.11.34 | ALOX5 | 9870464, 11323741 Closed in the default model.
MAR01020 | 5,6-epoxytetraene + H2O <-> lipoxin B4 | cytosol | 3.3.2.9, 3.3.2.10 | EPHX2 or EPHX1 | 11323741, 9870464
MAR01025 | 5,6-epoxytetraene + H2O -> lipoxin A4 | cytosol | 3.3.2.9, 3.3.2.10 | EPHX2 or EPHX1 | 9870464, 11323741 Closed in the default model.
MAR00985 | arachidonate + O2 -> 15(S)-HPETE | nucleus | 1.13.11.33 | ALOX15 or ALOX15B | - Closed in the default model.
MAR01016 | 15(S)-HPETE + O2 -> 5,6-epoxytetraene + H2O2 | nucleus | 1.13.11.34 | ALOX5 | 9870464, 11323741 Closed in the default model.
MAR01021 | 5,6-epoxytetraene + H2O -> lipoxin B4 | nucleus | 3.3.2.9, 3.3.2.10 | EPHX2 or EPHX1 | 11323741, 9870464 Closed in the default model.
MAR01026 | 5,6-epoxytetraene + H2O <-> lipoxin A4 | nucleus | 3.3.2.9, 3.3.2.10 | EPHX2 or EPHX1 | 9870464, 11323741
MAR00986 | arachidonate + O2 -> 15(S)-HPETE | endoplasmic reticulum | 1.13.11.33 | ALOX15 or ALOX15B | -
MAR01017 | 15(S)-HPETE + O2 -> 5,6-epoxytetraene + H2O2 | endoplasmic reticulum | 1.13.11.34 | ALOX5 | 9870464, 11323741
MAR01022 | 5,6-epoxytetraene + H2O <-> lipoxin B4 | endoplasmic reticulum | 3.3.2.9, 3.3.2.10 | EPHX2 or EPHX1 | 11323741, 9870464
MAR01027 | 5,6-epoxytetraene + H2O <-> lipoxin A4 | endoplasmic reticulum | 3.3.2.9, 3.3.2.10 | EPHX2 or EPHX1 | 9870464, 11323741
MAR00994 | 11,14,15-THETA <-> 11h-14,15-EETA + H2O | cytosol | 1.14.14.1 | CYP3A43 or CYP2D6 or CYP3A5 or CYP2C18 or CYP2E1 or CYP2J2 or CYP19A1 or CYP1B1 or CYP2C9 or CYP2C8 or CYP1A1 or CYP1A2 or CYP4B1 or CYP2U1 or CYP3A4 or CYP3A7 or CYP2C19 or CYP2S1 or CYP4F11 or CYP4Z1 or CYP4F12 or CYP4X1 or CYP4F8 or CYP2B6 or CYP2F1 or CYP2A13 or CYP2A7 or CYP2A6 | -
MAR00995 | arachidonate + H+ + NADPH + O2 -> 15(R)-HETE + H2O + NADP+ | cytosol | 1.14.99.1 | PTGS2 or PTGS1 | -
MAR00998 | 15(R)-HETE + O2 -> (5S,6S)-epoxy-(15R)-hydroxy-ETE + H2O | cytosol | 1.13.11.34 | ALOX5 | 11323741, 11323741, 9870464
MAR01002 | (5S,6S)-epoxy-(15R)-hydroxy-ETE + H2O <-> 15-epi-lipoxin A4 | cytosol | 3.3.2.9, 3.3.2.10 | EPHX2 or EPHX1 | 11323741, 9870464, 11323741
MAR01006 | (5S,6S)-epoxy-(15R)-hydroxy-ETE + H2O <-> 15-epi-lipoxin B4 | cytosol | 3.3.2.9, 3.3.2.10 | EPHX2 or EPHX1 | 11323741, 11323741, 9870464
MAR00997 | arachidonate + H+ + NADPH + O2 -> 15(R)-HETE + H2O + NADP+ | endoplasmic reticulum | 1.14.99.1 | PTGS2 or PTGS1 | -
MAR01000 | 15(R)-HETE + O2 -> (5S,6S)-epoxy-(15R)-hydroxy-ETE + H2O | endoplasmic reticulum | 1.13.11.34 | ALOX5 | 11323741, 11323741, 9870464
MAR01004 | (5S,6S)-epoxy-(15R)-hydroxy-ETE + H2O <-> 15-epi-lipoxin A4 | endoplasmic reticulum | 3.3.2.9, 3.3.2.10 | EPHX2 or EPHX1 | 11323741, 9870464, 11323741
MAR01008 | (5S,6S)-epoxy-(15R)-hydroxy-ETE + H2O <-> 15-epi-lipoxin B4 | endoplasmic reticulum | 3.3.2.9, 3.3.2.10 | EPHX2 or EPHX1 | 11323741, 11323741, 9870464
MAR01010 | 14,15-DiHETE -> 15(S)-HPETE | cytosol | 1.13.11.31 | ALOX12 | 10224163 Closed in the default model.
MAR01011 | 14,15-DiHETE -> 15(S)-HPETE | nucleus | 1.13.11.31 | ALOX12 | 10224163 Closed in the default model.
MAR01013 | 14,15-DiHETE + 2 H+ + O2 -> H2O + lipoxin B4 | cytosol | 1.13.11.34 | ALOX5 | 9870464, 11323741
MAR01014 | 14,15-DiHETE + 2 H+ + O2 -> H2O + lipoxin B4 | nucleus | 1.13.11.34 | ALOX5 | 9870464, 11323741 Closed in the default model.
MAR01029 | arachidonate + O2 -> 12(S)-HPETE | cytosol | 1.13.11.31 | ALOX12 | - Closed in the default model.
MAR01037 | 12(S)-HPETE + 2 GSH -> 12(S)-HETE + GSSG + H2O | cytosol | 1.13.11.31 | ALOX12 | -
MAR01040 | 12(S)-HETE + NADP+ -> 12-oxoETE + H+ + NADPH | cytosol | - | - | -
MAR01071 | 12(S)-HETE + H+ + NADPH + O2 -> 12,20-diHETE + H2O + NADP+ | cytosol | 1.14.13.30 | CYP4F11 or CYP4F22 or CYP4F2 or CYP4F8 or CYP4F3 | 3040745
MAR01073 | 12(S)-HETE + 2 H+ + O2 -> 11,12-dihydroxy-(5E,7E,9E,14Z)-eicosatetraenoate + H2O | cytosol | 1.13.11.31 | ALOX12 | -
MAR01074 | 12(S)-HETE + H+ + NADH <-> 12-hetre + NAD+ | cytosol | 1.3.1.- | PTGR1 or HSD17B12 or TECRL | -
MAR01075 | 12(S)-HETE + 2 H+ + O2 -> H2O + leukotriene B4 | cytosol | 1.13.11.34 | ALOX5 | 9837935, 2377602, 10224163 Closed in the default model.
MAR01041 | 12(S)-HPETE <-> hepoxilin B3 | cytosol | 5.4.4.- | - | -
MAR01042 | H2O + hepoxilin B3 <-> trioxilin B3 | cytosol | - | - | -
MAR01043 | 12(S)-HPETE <-> hepoxilin A3 | cytosol | 1.11.1.9 | GPX7 or PRDX6 or GPX8 or GPX4 or GPX2 or GPX6 or GPX3 or GPX5 or GPX1 | 9837935, 3942774, 2377602, 10224163
MAR01050 | GSH + hepoxilin A3 <-> hepoxilin A3-c | cytosol | 2.5.1.18 | MGST1 or GSTO2 or GSTP1 or MGST2 or GSTT2 or GSTZ1 or GSTT2B or GSTM1 or GSTM5 or GSTM3 or MGST3 or PTGES or GSTO1 or HPGDS or GSTM4 or GSTA4 or GSTA3 or GSTA5 or GSTK1 or GSTM2 or GSTA1 or GSTA2 | 9755286
MAR01055 | H2O + hepoxilin A3 <-> trioxilin A3 | cytosol | 3.3.2.9, 3.3.2.10 | EPHX2 or EPHX1 | 3942774
MAR01059 | H+ + hepoxilin A3 + NADPH + O2 -> 20-OH-hepoxilin A3 + H2O + NADP+ | cytosol | 1.14.13.30 | CYP4F11 or CYP4F22 or CYP4F2 or CYP4F8 or CYP4F3 | 9837935, 2377602, 10224163
MAR01030 | arachidonate + O2 -> 12(S)-HPETE | extracellular | 1.13.11.31 | ALOX12 | - Closed in the default model.
MAR01045 | 12(S)-HPETE <-> hepoxilin A3 | extracellular | 1.11.1.9 | GPX7 or PRDX6 or GPX8 or GPX4 or GPX2 or GPX6 or GPX3 or GPX5 or GPX1 | 9837935, 3942774, 2377602, 10224163
MAR01033 | arachidonate + O2 -> 12(S)-HPETE | endoplasmic reticulum | 1.13.11.31 | ALOX12 | -
MAR01039 | 12(S)-HPETE + 2 GSH -> 12(S)-HETE + GSSG + H2O | endoplasmic reticulum | 1.13.11.31 | ALOX12 | -
MAR01072 | 12(S)-HETE + H+ + NADPH + O2 -> 12,20-diHETE + H2O + NADP+ | endoplasmic reticulum | 1.14.13.30 | CYP4F11 or CYP4F22 or CYP4F2 or CYP4F8 or CYP4F3 | 3040745
MAR01077 | 12(S)-HETE + 2 H+ + O2 -> H2O + leukotriene B4 | endoplasmic reticulum | 1.13.11.34 | ALOX5 | 9837935, 2377602, 10224163 Closed in the default model.
MAR01049 | 12(S)-HPETE <-> hepoxilin A3 | endoplasmic reticulum | 1.11.1.9 | GPX7 or PRDX6 or GPX8 or GPX4 or GPX2 or GPX6 or GPX3 or GPX5 or GPX1 | 9837935, 3942774, 2377602, 10224163
MAR01057 | H2O + hepoxilin A3 <-> trioxilin A3 | endoplasmic reticulum | 3.3.2.9, 3.3.2.10 | EPHX2 or EPHX1 | 3942774
MAR01061 | H+ + hepoxilin A3 + NADPH + O2 -> 20-OH-hepoxilin A3 + H2O + NADP+ | endoplasmic reticulum | 1.14.13.30 | CYP4F11 or CYP4F22 or CYP4F2 or CYP4F8 or CYP4F3 | 9837935, 2377602, 10224163
MAR01062 | arachidonate + O2 -> 8(S)-HPETE | cytosol | 1.13.11.31 | ALOX12 | -
MAR01063 | 8(S)-HPETE + 2 GSH -> 8(S)-HETE + GSSG + H2O | cytosol | 1.13.11.31 | ALOX12 | -
MAR01064 | arachidonate + O2 -> (11R)-HPETE | cytosol | 1.13.11.31 | ALOX12 | -
MAR03015 | arachidonyl-CoA + H2O -> arachidonate + CoA + H+ | peroxisome | 3.1.2.2, 3.1.2.22 | ACOT7 or ACOT2 or PPT1 or BAAT or ACOT4 or ACOT1 or ACOT6 or PPT2 or EGFL8 | 10092594, 6151837 Closed in the default model.
MAR00987 | arachidonate + O2 -> 15(S)-HPETE | peroxisome | 1.13.11.33 | ALOX15 or ALOX15B | -
MAR01018 | 15(S)-HPETE + O2 -> 5,6-epoxytetraene + H2O2 | peroxisome | 1.13.11.34 | ALOX5 | 9870464, 11323741
MAR01023 | 5,6-epoxytetraene + H2O <-> lipoxin B4 | peroxisome | 3.3.2.9, 3.3.2.10 | EPHX2 or EPHX1 | 11323741, 9870464
MAR01028 | 5,6-epoxytetraene + H2O <-> lipoxin A4 | peroxisome | 3.3.2.9, 3.3.2.10 | EPHX2 or EPHX1 | 9870464, 11323741
MAR00996 | arachidonate + H+ + NADPH + O2 -> 15(R)-HETE + H2O + NADP+ | peroxisome | 1.14.99.1 | PTGS2 or PTGS1 | -
MAR00999 | 15(R)-HETE + O2 -> (5S,6S)-epoxy-(15R)-hydroxy-ETE + H2O | peroxisome | 1.13.11.34 | ALOX5 | 11323741, 11323741, 9870464
MAR01003 | (5S,6S)-epoxy-(15R)-hydroxy-ETE + H2O <-> 15-epi-lipoxin A4 | peroxisome | 3.3.2.9, 3.3.2.10 | EPHX2 or EPHX1 | 11323741, 9870464, 11323741
MAR01007 | (5S,6S)-epoxy-(15R)-hydroxy-ETE + H2O <-> 15-epi-lipoxin B4 | peroxisome | 3.3.2.9, 3.3.2.10 | EPHX2 or EPHX1 | 11323741, 11323741, 9870464
MAR01034 | arachidonate + O2 -> 12(S)-HPETE | peroxisome | 1.13.11.31 | ALOX12 | -
MAR01048 | 12(S)-HPETE <-> hepoxilin A3 | peroxisome | 1.11.1.9 | GPX7 or PRDX6 or GPX8 or GPX4 or GPX2 or GPX6 or GPX3 or GPX5 or GPX1 | 9837935, 3942774, 2377602, 10224163
MAR01054 | GSH + hepoxilin A3 <-> hepoxilin A3-c | peroxisome | 2.5.1.18 | MGST1 or GSTO2 or GSTP1 or MGST2 or GSTT2 or GSTZ1 or GSTT2B or GSTM1 or GSTM5 or GSTM3 or MGST3 or PTGES or GSTO1 or HPGDS or GSTM4 or GSTA4 or GSTA3 or GSTA5 or GSTK1 or GSTM2 or GSTA1 or GSTA2 | 9755286
MAR01058 | H2O + hepoxilin A3 <-> trioxilin A3 | peroxisome | 3.3.2.9, 3.3.2.10 | EPHX2 or EPHX1 | 3942774

Genes: CYP3A43, CYP2D6, CYP3A5, CYP2C18, CYP2E1, CYP2J2, CYP19A1, CYP1B1, CYP2C9, CYP2C8, CYP1A1, CYP1A2, CYP4B1, CYP2U1, CYP3A4, CYP3A7, CYP2C19, CYP2S1, CYP4F11, CYP4Z1, CYP4F12, CYP4X1, CYP4F8, CYP2B6, CYP2F1, CYP2A13, CYP2A7, CYP2A6, CYP3A7-CYP3A51P, CYP4A22, CYP4A11, EPHX2, EPHX1, ALOX5, GPX7, PRDX6, GPX8, GPX4, GPX2, GPX6, GPX3, GPX5, GPX1, ALOX12, CYP4F22, CYP4F2, CYP4F3, DHRS4, CBR1, CBR3, ALOX15, ALOX15B, PTGS2, PTGS1, MGST1, GSTO2, GSTP1, MGST2, GSTT2, GSTZ1, GSTT2B, GSTM1, GSTM5, GSTM3, MGST3, PTGES, GSTO1, HPGDS, GSTM4, GSTA4, GSTA3, GSTA5, GSTK1, GSTM2, GSTA1, GSTA2, ACAA1, HSD17B10, HADHA, ACOX3, ACOT7, ACOT8, ACOT2, ECHS1, SLC27A1, HSD17B4, BAAT, HADHB, HADH, SLC27A2, SLC27A3, AASDH, ACOX1, ACSF2, SLC27A4, ACAA2, ACSF3, ACOT4, ACOT1, AMACR, PTGR1, HSD17B12, TECRL, PPT1, ACOT6, PPT2, EGFL8